Staphylococcus_haemolyticus (RamanLab/Metabolic-Modelling-of-the-ISS-Microbiome): Histidine metabolism
Organism: Staphylococcus haemolyticus
3 reactions and 4 genes.
The model file names no subsystems; reactions are grouped by the subsystem or pathway that their identifiers have in BiGG, VMH, KEGG or MetaCyc, so a group may be only a fragment of its pathway.

reaction | equation | compartment | EC | gene rule | PMID
5-Amino-2-oxopentanoate:2-oxoglutarate aminotransferase | 2-Oxoglutarate + L-histidinol-phosphate <=> L-Glutamate + imidazole acetol-phosphate | cytosol | 2.6.1.9 | AV904_RS02165 | -
N-Formimino-L-glutamate formiminohydrolase | L-Glutamate + Formamide => H2O + N-Formimino-L-glutamate | cytosol | 3.5.3.8 | AV904_RS09115 | -
Imidazole acetaldehyde:NAD+ oxidoreductase | H2O + NAD + Imidazole acetaldehyde => NADH + 2 H+ + 4-Imidazoleacetate | cytosol | 1.2.1.3 | AV904_RS08185 and AV904_RS07615 | -

Genes: AV904_RS02165, AV904_RS08185, AV904_RS07615, AV904_RS09115